Biosynthesis of cofactors - Cryptococcus deuterogattii
KEGG pathway cdeu01240
Organism: Cryptococcus deuterogattii (Eukaryotes > Fungi > Basidiomycetes > Tremellomycetes)
Genes are placed on KEGG's reference pathway by orthology. The organism may not use every step.
Class: Pathway map

Heme biosynthesis, animals and fungi, glycine => heme (module M00868, complete in this genome):
Step 1: Glycine => 5-Aminolevulinate. Succinyl-CoA + Glycine <=> 5-Aminolevulinate + CoA + CO2 (R00830, EC 2.3.1.37). Catalysed by 5-aminolevulinate synthase: CNBG_5529.
Step 2: 5-Aminolevulinate => Porphobilinogen. 2 5-Aminolevulinate <=> Porphobilinogen + 2 H2O (R00036, EC 4.2.1.24). Catalysed by porphobilinogen synthase: CNBG_0199.
Step 3: Porphobilinogen => Hydroxymethylbilane. 4 Porphobilinogen + H2O <=> Hydroxymethylbilane + 4 Ammonia (R00084, EC 2.5.1.61). Catalysed by hydroxymethylbilane synthase: CNBG_9346.
Step 4: Hydroxymethylbilane => Uroporphyrinogen III. Hydroxymethylbilane <=> Uroporphyrinogen III + H2O (R03165, EC 4.2.1.75). Catalysed by uroporphyrinogen-III synthase: CNBG_3035.
Step 5: Uroporphyrinogen III => Coproporphyrinogen III. Uroporphyrinogen III <=> Coproporphyrinogen III + 4 CO2 (R03197, EC 4.1.1.37). Catalysed by uroporphyrinogen decarboxylase: CNBG_6176.
Step 6: Coproporphyrinogen III => Protoporphyrinogen IX. Coproporphyrinogen III + Oxygen <=> Protoporphyrinogen IX + 2 CO2 + 2 H2O (R03220, EC 1.3.3.3). Catalysed by coproporphyrinogen III oxidase: CNBG_4161.
Step 7: Protoporphyrinogen IX => Protoporphyrin. Protoporphyrinogen IX + 3 Oxygen <=> Protoporphyrin + 3 Hydrogen peroxide (R03222, EC 1.3.3.4). Catalysed by protoporphyrinogen/coproporphyrinogen III oxidase: CNBG_2398.
Step 8: Protoporphyrin => Heme. Protoporphyrin + Fe2+ <=> Heme + 2 H+ (R00310, EC 4.98.1.1). Catalysed by protoporphyrin/coproporphyrin ferrochelatase: CNBG_1735.

Ubiquinone biosynthesis, eukaryotes, 4-hydroxybenzoate + polyprenyl-PP => ubiquinone (module M00128, complete in this genome):
Step 1: 4-Hydroxybenzoate + all-trans-Polyprenyl diphosphate => 4-Hydroxy-3-polyprenylbenzoate. all-trans-Polyprenyl diphosphate + 4-Hydroxybenzoate <=> 4-Hydroxy-3-polyprenylbenzoate + Diphosphate (R05000, EC 2.5.1.39). Catalysed by 4-hydroxybenzoate polyprenyltransferase: CNBG_3779.
Step 2: 4-Hydroxy-3-polyprenylbenzoate => 3,4-Dihydroxy-5-polyprenylbenzoate. 4-Hydroxy-3-polyprenylbenzoate + 2 Reduced [2Fe-2S] ferredoxin + Oxygen + 2 H+ <=> 3,4-Dihydroxy-5-polyprenylbenzoate + 2 Oxidized [2Fe-2S] ferredoxin + H2O (R08770, EC 1.14.15.45). Catalysed by 4-hydroxy-3-polyprenylbenzoate 5-hydroxylase / 2-methoxy-6-polyprenylphenol 4-hydroxylase: CNBG_2785.
Step 3: 3,4-Dihydroxy-5-polyprenylbenzoate => 3-Methoxy-4-hydroxy-5-polyprenylbenzoate. 3,4-Dihydroxy-5-polyprenylbenzoate + S-Adenosyl-L-methionine <=> 3-Methoxy-4-hydroxy-5-polyprenylbenzoate + S-Adenosyl-L-homocysteine (R08771, EC 2.1.1.114). Catalysed by polyprenyldihydroxybenzoate methyltransferase / 3-demethylubiquinol 3-O-methyltransferase: CNBG_3178.
Step 4: 3-Methoxy-4-hydroxy-5-polyprenylbenzoate => 2-Polyprenyl-6-methoxyphenol. 3-Methoxy-4-hydroxy-5-polyprenylbenzoate <=> 2-Polyprenyl-6-methoxyphenol + CO2 (R08772, EC 4.1.1.130). Catalysed by 4-hydroxy-3-methoxy-5-polyprenylbenzoate decarboxylase: CNBG_2985.
Step 5: 2-Polyprenyl-6-methoxyphenol => 2-Methoxy-6-all-trans-polyprenyl-1,4-benzoquinol. 2-Polyprenyl-6-methoxyphenol + 2 Reduced [2Fe-2S] ferredoxin + Oxygen + 2 H+ <=> 2-Methoxy-6-all-trans-polyprenyl-1,4-benzoquinol + 2 Oxidized [2Fe-2S] ferredoxin + H2O (R13426, EC 1.14.15.46). Catalysed by 4-hydroxy-3-polyprenylbenzoate 5-hydroxylase / 2-methoxy-6-polyprenylphenol 4-hydroxylase: CNBG_2785.
Step 6: 2-Methoxy-6-all-trans-polyprenyl-1,4-benzoquinol => 5-Methoxy-2-methyl-3-(all-trans-polyprenyl)benzene-1,4-diol. S-Adenosyl-L-methionine + 2-Methoxy-6-all-trans-polyprenyl-1,4-benzoquinol <=> S-Adenosyl-L-homocysteine + 5-Methoxy-2-methyl-3-(all-trans-polyprenyl)benzene-1,4-diol (R09737, EC 2.1.1.201). Catalysed by 2-methoxy-6-polyprenyl-1,4-benzoquinol methylase: CNBG_0420.
Step 7: 5-Methoxy-2-methyl-3-(all-trans-polyprenyl)benzene-1,4-diol => 2-Polyprenyl-3-methyl-6-methoxy-1,4-benzoquinone. Reaction R13456. No gene is listed for this step.
Step 8: 2-Polyprenyl-3-methyl-6-methoxy-1,4-benzoquinone => 2-Polyprenyl-3-methyl-5-hydroxy-6-methoxy-1,4-benzoquinone. 2-Polyprenyl-3-methyl-6-methoxy-1,4-benzoquinone + NADH + Oxygen <=> 2-Polyprenyl-3-methyl-5-hydroxy-6-methoxy-1,4-benzoquinone + NAD+ + H2O (R13408, EC 1.14.13.253). Catalysed by 3-demethoxyubiquinone 3-hydroxylase (NADH): CNBG_0573.
Step 9: 2-Polyprenyl-3-methyl-5-hydroxy-6-methoxy-1,4-benzoquinone => Ubiquinone. 2-Polyprenyl-3-methyl-5-hydroxy-6-methoxy-1,4-benzoquinone + S-Adenosyl-L-methionine <=> Ubiquinone + S-Adenosyl-L-homocysteine (R08781, EC 2.1.1.64). Catalysed by polyprenyldihydroxybenzoate methyltransferase / 3-demethylubiquinol 3-O-methyltransferase: CNBG_3178.

De novo pyrimidine biosynthesis, glutamine (+ PRPP) => UMP (module M00051, complete in this genome):
Step 1: L-Glutamine => Carbamoyl phosphate. 2 ATP + L-Glutamine + HCO3- + H2O <=> 2 ADP + Orthophosphate + L-Glutamate + Carbamoyl phosphate (R00575, EC 6.3.5.5). Catalysed by carbamoyl-phosphate synthase large subunit: CNBG_4822; carbamoyl-phosphate synthase small subunit: CNBG_0557; carbamoyl-phosphate synthase / aspartate carbamoyltransferase: CNBG_9118.
Step 2: Carbamoyl phosphate => N-Carbamoyl-L-aspartate. Carbamoyl phosphate + L-Aspartate <=> Orthophosphate + N-Carbamoyl-L-aspartate (R01397, EC 2.1.3.2). Catalysed by carbamoyl-phosphate synthase / aspartate carbamoyltransferase: CNBG_9118.
Step 3: N-Carbamoyl-L-aspartate => (S)-Dihydroorotate. (S)-Dihydroorotate + H2O <=> N-Carbamoyl-L-aspartate (R01993, EC 3.5.2.3). Catalysed by dihydroorotase: CNBG_1197.
Step 4: (S)-Dihydroorotate => Orotate. (S)-Dihydroorotate + Quinone <=> Orotate + Hydroquinone (R01868, EC 1.3.5.2). Catalysed by dihydroorotate dehydrogenase: CNBG_3449.
Step 5: Orotate + 5-Phospho-alpha-D-ribose 1-diphosphate => Orotidine 5'-phosphate. Orotidine 5'-phosphate + Diphosphate <=> Orotate + 5-Phospho-alpha-D-ribose 1-diphosphate (R01870, EC 2.4.2.10). Catalysed by orotate phosphoribosyltransferase: CNBG_2389.
Step 6: Orotidine 5'-phosphate => UMP. Orotidine 5'-phosphate <=> UMP + CO2 (R00965, EC 4.1.1.23). Catalysed by orotidine-5'-phosphate decarboxylase: CNBG_4712.

Adenine ribonucleotide biosynthesis, IMP => ADP,ATP (module M00049, complete in this genome):
Step 1: IMP => N6-(1,2-Dicarboxyethyl)-AMP. GTP + IMP + L-Aspartate <=> GDP + Orthophosphate + N6-(1,2-Dicarboxyethyl)-AMP (R01135, EC 6.3.4.4). Catalysed by adenylosuccinate synthase: CNBG_3509.
Step 2: N6-(1,2-Dicarboxyethyl)-AMP => AMP. N6-(1,2-Dicarboxyethyl)-AMP <=> Fumarate + AMP (R01083, EC 4.3.2.2). Catalysed by adenylosuccinate lyase: CNBG_2326.
Step 3: AMP => ADP. ATP + AMP <=> 2 ADP (R00127, EC 2.7.4.3). Catalysed by adenylate kinase: CNBG_2947; adenylate kinase: CNBG_4276. Alternatively: Nucleoside triphosphate + AMP <=> NDP + ADP (R00333, EC 2.7.4.10). Catalysed by nucleoside-triphosphate--adenylate kinase: CNBG_6081.
Step 4: ADP => ATP. ATP + NDP <=> ADP + Nucleoside triphosphate (R00331, EC 2.7.4.6). Catalysed by nucleoside-diphosphate kinase: CNBG_1068, CNBG_3998.

Pyrimidine ribonucleotide biosynthesis, UMP => UDP/UTP,CDP/CTP (module M00052, complete in this genome):
Step 1: UMP <=> UDP. ATP + UMP <=> ADP + UDP (R00158, EC 2.7.4.14). Catalysed by UMP-CMP kinase: CNBG_1615.
Step 2: UDP <=> UTP. ATP + UDP <=> ADP + UTP (R00156, EC 2.7.4.6). Catalysed by nucleoside-diphosphate kinase: CNBG_1068, CNBG_3998.
Step 3: UTP => CTP. ATP + UTP + Ammonia <=> ADP + Orthophosphate + CTP (R00571, EC 6.3.4.2). Catalysed by CTP synthase: CNBG_3697. Alternatively: ATP + UTP + L-Glutamine + H2O <=> ADP + Orthophosphate + CTP + L-Glutamate (R00573, EC 6.3.4.2). Catalysed by CTP synthase: CNBG_3697.
Step 4: CTP <=> CDP. ATP + CDP <=> ADP + CTP (R00570, EC 2.7.4.6). Catalysed by nucleoside-diphosphate kinase: CNBG_1068, CNBG_3998.

Biotin biosynthesis, pimeloyl-ACP/CoA => biotin (module M00123, complete in this genome):
Step 1: Pimeloyl-[acyl-carrier protein] => 8-Amino-7-oxononanoate. Pimeloyl-[acyl-carrier protein] + L-Alanine <=> 8-Amino-7-oxononanoate + Acyl-carrier protein + CO2 (R10124, EC 2.3.1.47). Catalysed by 8-amino-7-oxononanoate synthase: CNBG_0331.
Step 2: New starting compound: Pimeloyl-CoA => 8-Amino-7-oxononanoate. Pimeloyl-CoA + L-Alanine <=> 8-Amino-7-oxononanoate + CoA + CO2 (R03210, EC 2.3.1.47). Catalysed by 8-amino-7-oxononanoate synthase: CNBG_0331.
Step 3: 8-Amino-7-oxononanoate => 7,8-Diaminononanoate. S-Adenosyl-L-methionine + 8-Amino-7-oxononanoate <=> S-Adenosyl-4-methylthio-2-oxobutanoate + 7,8-Diaminononanoate (R03231, EC 2.6.1.62). Catalysed by bifunctional dethiobiotin synthetase / spermidine---8-amino-7-oxononanoate transaminase: CNBG_6120.
Step 4: 7,8-Diaminononanoate => Dethiobiotin. ATP + 7,8-Diaminononanoate + CO2 <=> ADP + Orthophosphate + Dethiobiotin (R03182, EC 6.3.3.3). Catalysed by bifunctional dethiobiotin synthetase / spermidine---8-amino-7-oxononanoate transaminase: CNBG_6120.
Step 5: Dethiobiotin => Biotin. Dethiobiotin + Sulfur donor + 2 S-Adenosyl-L-methionine + 2 e- + 2 H+ <=> Biotin + 2 L-Methionine + 2 5'-Deoxyadenosine (R01078, EC 2.8.1.6). Catalysed by biotin synthase: CNBG_1944.

C1-unit interconversion, eukaryotes (module M00141, complete in this genome):
Step 1: Tetrahydrofolate => 5,10-Methylenetetrahydrofolate. 5,10-Methylenetetrahydrofolate + Glycine + H2O <=> Tetrahydrofolate + L-Serine (R00945, EC 2.1.2.1). Catalysed by glycine hydroxymethyltransferase: CNBG_1047.
Step 2: 5,10-Methylenetetrahydrofolate <=> 5,10-Methenyltetrahydrofolate. 5,10-Methylenetetrahydrofolate + NADP+ <=> 5,10-Methenyltetrahydrofolate + NADPH (R01220, EC 1.5.1.5). Catalysed by methylenetetrahydrofolate dehydrogenase (NADP+) / methenyltetrahydrofolate cyclohydrolase / formyltetrahydrofolate synthetase: CNBG_2078.
Step 3: 5,10-Methenyltetrahydrofolate <=> 10-Formyltetrahydrofolate. 5,10-Methenyltetrahydrofolate + H2O <=> 10-Formyltetrahydrofolate + H+ (R01655, EC 3.5.4.9). Catalysed by methylenetetrahydrofolate dehydrogenase (NADP+) / methenyltetrahydrofolate cyclohydrolase / formyltetrahydrofolate synthetase: CNBG_2078.
Step 4: 10-Formyltetrahydrofolate => Tetrahydrofolate. Tetrahydrofolate + Formate + ATP <=> ADP + Orthophosphate + 10-Formyltetrahydrofolate (R00943, EC 6.3.4.3). Catalysed by methylenetetrahydrofolate dehydrogenase (NADP+) / methenyltetrahydrofolate cyclohydrolase / formyltetrahydrofolate synthetase: CNBG_2078.

Lipoic acid biosynthesis, eukaryotes, octanoyl-ACP => dihydrolipoyl-H (module M00882, complete in this genome):
Step 1: Octanoyl-[acp] => [Glycine cleavage system H]-N6-octanoyl-L-lysine. Octanoyl-[acp] + Glycine cleavage system H <=> [Glycine cleavage system H]-N6-octanoyl-L-lysine + Acyl-carrier protein (R12428, EC 2.3.1.181). Catalysed by lipoyl(octanoyl) transferase 2: CNBG_2139.
Step 2: [Glycine cleavage system H]-N6-octanoyl-L-lysine => Dihydrolipoylprotein. [Glycine cleavage system H]-N6-octanoyl-L-lysine + [Fe-S] cluster scaffold protein carrying a [4Fe-4S]2+ cluster + 2 S-Adenosyl-L-methionine + 2 Reduced [2Fe-2S] ferredoxin + 8 H+ <=> Dihydrolipoylprotein + [Fe-S] cluster scaffold protein + 2 Hydrogen sulfide + 4 Fe2+ + 2 L-Methionine + 2 5'-Deoxyadenosine + 2 Oxidized [2Fe-2S] ferredoxin (R12424, EC 2.8.1.8). Catalysed by lipoyl synthase: CNBG_4504.

Riboflavin biosynthesis, fungi, GTP => riboflavin/FMN/FAD (module M00911, partly present):
Step 1: GTP => 2,5-Diamino-6-(5-phospho-D-ribosylamino)pyrimidin-4(3H)-one. GTP + 4 H2O <=> Formate + 2,5-Diamino-6-(5-phospho-D-ribosylamino)pyrimidin-4(3H)-one + 2 Orthophosphate (R00425, EC 3.5.4.25). Catalysed by GTP cyclohydrolase II: CNBG_1345.
Step 2: 2,5-Diamino-6-(5-phospho-D-ribosylamino)pyrimidin-4(3H)-one => 2,5-Diamino-6-(5-phospho-D-ribitylamino)pyrimidin-4(3H)-one. 2,5-Diamino-6-(5-phospho-D-ribosylamino)pyrimidin-4(3H)-one + NADH + H+ <=> 2,5-Diamino-6-(5-phospho-D-ribitylamino)pyrimidin-4(3H)-one + NAD+ (R09375, EC 1.1.1.302). Catalysed by 2,5-diamino-6-(ribosylamino)-4(3H)-pyrimidinone 5'-phosphate reductase: CNBG_1283. Alternatively: 2,5-Diamino-6-(5-phospho-D-ribosylamino)pyrimidin-4(3H)-one + NADPH + H+ <=> 2,5-Diamino-6-(5-phospho-D-ribitylamino)pyrimidin-4(3H)-one + NADP+ (R09376, EC 1.1.1.302). Catalysed by 2,5-diamino-6-(ribosylamino)-4(3H)-pyrimidinone 5'-phosphate reductase: CNBG_1283.
Step 3: 2,5-Diamino-6-(5-phospho-D-ribitylamino)pyrimidin-4(3H)-one => 5-Amino-6-(5'-phospho-D-ribitylamino)uracil. Reaction R09377. No gene is listed for this step.
Step 4: 5-Amino-6-(5'-phospho-D-ribitylamino)uracil => 5-Amino-6-(1-D-ribitylamino)uracil. Reaction R07280. No gene is listed for this step.
Step 5: New starting compound: D-Ribulose 5-phosphate => L-3,4-Dihydroxybutan-2-one 4-phosphate. D-Ribulose 5-phosphate <=> L-3,4-Dihydroxybutan-2-one 4-phosphate + Formate (R07281, EC 4.1.99.12). Catalysed by 3,4-dihydroxy 2-butanone 4-phosphate synthase: CNBG_4205.
Step 6: 5-Amino-6-(1-D-ribitylamino)uracil + L-3,4-Dihydroxybutan-2-one 4-phosphate => 6,7-Dimethyl-8-(D-ribityl)lumazine. 5-Amino-6-(1-D-ribitylamino)uracil + L-3,4-Dihydroxybutan-2-one 4-phosphate <=> 6,7-Dimethyl-8-(D-ribityl)lumazine + 2 H2O + Orthophosphate (R04457, EC 2.5.1.78). Catalysed by 6,7-dimethyl-8-ribityllumazine synthase: CNBG_1829.
Step 7: 6,7-Dimethyl-8-(D-ribityl)lumazine => Riboflavin. 2 6,7-Dimethyl-8-(D-ribityl)lumazine <=> Riboflavin + 5-Amino-6-(1-D-ribitylamino)uracil (R00066, EC 2.5.1.9). Catalysed by riboflavin synthase: CNBG_3645.
Step 8: Riboflavin => FMN. ATP + Riboflavin <=> ADP + FMN (R00549, EC 2.7.1.26). Catalysed by riboflavin kinase: CNBG_9382.
Step 9: FMN => FAD. ATP + FMN <=> Diphosphate + FAD (R00161, EC 2.7.7.2). Catalysed by FAD synthetase: CNBG_5778.

NAD biosynthesis, tryptophan => quinolinate => NAD (module M00912, partly present):
Step 1: L-Tryptophan => L-Formylkynurenine. L-Tryptophan + Oxygen <=> L-Formylkynurenine (R00678, EC 1.13.11.52). Catalysed by indoleamine 2,3-dioxygenase: CNBG_3517.
Step 2: L-Formylkynurenine => L-Kynurenine. Reaction R01959. No gene is listed for this step.
Step 3: L-Kynurenine => 3-Hydroxy-L-kynurenine. L-Kynurenine + Oxygen + NADPH + H+ <=> 3-Hydroxy-L-kynurenine + NADP+ + H2O (R01960, EC 1.14.13.9). Catalysed by kynurenine 3-monooxygenase: CNBG_3448.
Step 4: 3-Hydroxy-L-kynurenine => 3-Hydroxyanthranilate. 3-Hydroxy-L-kynurenine + H2O <=> 3-Hydroxyanthranilate + L-Alanine (R02668, EC 3.7.1.3). Catalysed by kynureninase: CNBG_3435.
Step 5: 3-Hydroxyanthranilate => 2-Amino-3-carboxymuconate semialdehyde. 3-Hydroxyanthranilate + Oxygen <=> 2-Amino-3-carboxymuconate semialdehyde (R02665, EC 1.13.11.6). Catalysed by 3-hydroxyanthranilate 3,4-dioxygenase: CNBG_5400.
Step 6: 2-Amino-3-carboxymuconate semialdehyde => Quinolinate. Quinolinate + H2O <=> 2-Amino-3-carboxymuconate semialdehyde (R04293). Non-enzymatic.
Step 7: Quinolinate => Nicotinate D-ribonucleotide. Nicotinate D-ribonucleotide + Diphosphate + CO2 <=> Quinolinate + 5-Phospho-alpha-D-ribose 1-diphosphate (R03348, EC 2.4.2.19). Catalysed by nicotinate-nucleotide pyrophosphorylase (carboxylating): CNBG_3434.
Step 8: Nicotinate D-ribonucleotide => Deamino-NAD+. ATP + Nicotinate D-ribonucleotide <=> Diphosphate + Deamino-NAD+ (R03005, EC 2.7.7.1, 2.7.7.18). Catalysed by nicotinamide mononucleotide adenylyltransferase: CNBG_1603.
Step 9: Deamino-NAD+ => NAD+. ATP + Deamino-NAD+ + L-Glutamine + H2O <=> AMP + Diphosphate + NAD+ + L-Glutamate (R00257, EC 6.3.5.1). Catalysed by NAD+ synthase (glutamine-hydrolysing): CNBG_3031.

Heme biosynthesis, bacteria, glutamyl-tRNA => coproporphyrin III => heme (module M00926, partly present):
Step 1: L-Glutamyl-tRNA(Glu) => (S)-4-Amino-5-oxopentanoate. Reaction R04109. No gene is listed for this step.
Step 2: (S)-4-Amino-5-oxopentanoate => 5-Aminolevulinate. Reaction R02272. No gene is listed for this step.
Step 3: 5-Aminolevulinate => Porphobilinogen. Reaction R00036 (CNBG_0199), as in step 2 of module M00868.
Step 4: Porphobilinogen => Hydroxymethylbilane. Reaction R00084 (CNBG_9346), as in step 3 of module M00868.
Step 5: Hydroxymethylbilane => Uroporphyrinogen III. Reaction R03165 (CNBG_3035), as in step 4 of module M00868.
Step 6: Uroporphyrinogen III => Coproporphyrinogen III. Reaction R03197 (CNBG_6176), as in step 5 of module M00868.
Step 7: Coproporphyrinogen III => Coproporphyrin III. Coproporphyrinogen III + 3 Oxygen <=> Coproporphyrin III + 3 Hydrogen peroxide (R04178, EC 1.3.3.15). Catalysed by protoporphyrinogen/coproporphyrinogen III oxidase: CNBG_2398.
Step 8: Coproporphyrin III => Fe-coproporphyrin III. Fe-coproporphyrin III + 2 H+ <=> Coproporphyrin III + Fe2+ (R11329, EC 4.99.1.9). Catalysed by protoporphyrin/coproporphyrin ferrochelatase: CNBG_1735.
Step 9: Fe-coproporphyrin III => Heme. Reaction R11522. No gene is listed for this step.

Ascorbate biosynthesis, animals, glucose-1P => ascorbate (module M00129, partly present):
Step 1: D-Glucose 1-phosphate => UDP-glucose. UTP + D-Glucose 1-phosphate <=> Diphosphate + UDP-glucose (R00289, EC 2.7.7.9). Catalysed by UTP--glucose-1-phosphate uridylyltransferase: CNBG_3405.
Step 2: UDP-glucose => UDP-glucuronate. UDP-glucose + H2O + 2 NAD+ <=> UDP-glucuronate + 2 NADH + 2 H+ (R00286, EC 1.1.1.22). Catalysed by UDPglucose 6-dehydrogenase: CNBG_9511.
Step 3: UDP-glucuronate => beta-D-Glucuronoside. Reaction R01383. No gene is listed for this step.
Step 4: beta-D-Glucuronoside => D-Glucuronate. Reaction R01478. No gene is listed for this step.
Step 5: D-Glucuronate => L-Gulonate. L-Gulonate + NADP+ <=> D-Glucuronate + NADPH + H+ (R01481, EC 1.1.1.2). Catalysed by alcohol dehydrogenase (NADP+): CNBG_2933, CNBG_2992, CNBG_3549.
Step 6: L-Gulonate => L-Gulono-1,4-lactone. L-Gulono-1,4-lactone + H2O <=> L-Gulonate (R02933, EC 3.1.1.17). Catalysed by gluconolactonase: CNBG_6019.
Step 7: L-Gulono-1,4-lactone => Ascorbate. L-Gulono-1,4-lactone + Oxygen <=> L-xylo-Hexulonolactone + Hydrogen peroxide (R03184, EC 1.1.3.8). Catalysed by L-gulonolactone oxidase: CNBG_5022. Then: Ascorbate <=> L-xylo-Hexulonolactone (R00647). Non-enzymatic. Alternatively: L-Gulono-1,4-lactone + Oxygen <=> Ascorbate + Hydrogen peroxide (R10053, EC 1.1.3.8). Catalysed by L-gulonolactone oxidase: CNBG_5022.

Siroheme biosynthesis, glutamyl-tRNA => siroheme (module M00846, partly present):
Step 1: L-Glutamyl-tRNA(Glu) => (S)-4-Amino-5-oxopentanoate. Reaction R04109. No gene is listed for this step.
Step 2: (S)-4-Amino-5-oxopentanoate => 5-Aminolevulinate. Reaction R02272. No gene is listed for this step.
Step 3: 5-Aminolevulinate => Porphobilinogen. Reaction R00036 (CNBG_0199), as in step 2 of module M00868.
Step 4: Porphobilinogen => Hydroxymethylbilane. Reaction R00084 (CNBG_9346), as in step 3 of module M00868.
Step 5: Hydroxymethylbilane => Uroporphyrinogen III. Reaction R03165 (CNBG_3035), as in step 4 of module M00868.
Step 6: Uroporphyrinogen III => Precorrin 2. Reaction R03194. No gene is listed for this step.
Step 7: Precorrin 2 => Sirohydrochlorin. Precorrin 2 + NAD+ <=> Sirohydrochlorin + NADH + H+ (R03947, EC 1.3.1.76). Catalysed by precorrin-2 dehydrogenase / sirohydrochlorin ferrochelatase: CNBG_1649.
Step 8: Sirohydrochlorin => Siroheme. Siroheme + 2 H+ <=> Fe2+ + Sirohydrochlorin (R02864, EC 4.99.1.4). Catalysed by precorrin-2 dehydrogenase / sirohydrochlorin ferrochelatase: CNBG_1649.

Pantothenate biosynthesis, valine/L-aspartate => pantothenate (module M00119, partly present):
Step 1: L-Valine <=> 3-Methyl-2-oxobutanoic acid. L-Valine + 2-Oxoglutarate <=> 3-Methyl-2-oxobutanoic acid + L-Glutamate (R01214, EC 2.6.1.42). Catalysed by branched-chain amino acid aminotransferase: CNBG_5086, CNBG_6142.
Step 2: 3-Methyl-2-oxobutanoic acid => 2-Dehydropantoate. Reaction R01226. No gene is listed for this step.
Step 3: 2-Dehydropantoate => (R)-Pantoate. (R)-Pantoate + NADP+ <=> 2-Dehydropantoate + NADPH + H+ (R02472, EC 1.1.1.169). Catalysed by 2-dehydropantoate 2-reductase: CNBG_1799, CNBG_4401.
Step 4: New starting compound: L-Aspartate => beta-Alanine. Reaction R00489. No gene is listed for this step.
Step 5: (R)-Pantoate + beta-Alanine => Pantothenate. ATP + (R)-Pantoate + beta-Alanine <=> AMP + Diphosphate + Pantothenate (R02473, EC 6.3.2.1). Catalysed by pantoate--beta-alanine ligase: CNBG_5855.

Coenzyme A biosynthesis, pantothenate => CoA (module M00120, partly present):
Step 1: Pantothenate => D-4'-Phosphopantothenate. ATP + Pantothenate <=> ADP + D-4'-Phosphopantothenate (R03018, EC 2.7.1.33). Catalysed by type II pantothenate kinase: CNBG_3515.
Step 2: D-4'-Phosphopantothenate => (R)-4'-Phosphopantothenoyl-L-cysteine. ATP + D-4'-Phosphopantothenate + L-Cysteine <=> AMP + Diphosphate + (R)-4'-Phosphopantothenoyl-L-cysteine (R04230, EC 6.3.2.51). Catalysed by phosphopantothenate---cysteine ligase (ATP): CNBG_5362.
Step 3: (R)-4'-Phosphopantothenoyl-L-cysteine => Pantetheine 4'-phosphate. (R)-4'-Phosphopantothenoyl-L-cysteine <=> Pantetheine 4'-phosphate + CO2 (R03269, EC 4.1.1.36). Catalysed by phosphopantothenoylcysteine decarboxylase: CNBG_6054.
Step 4: Pantetheine 4'-phosphate => Dephospho-CoA. Reaction R03035. No gene is listed for this step.
Step 5: Dephospho-CoA => CoA. Reaction R00130. No gene is listed for this step.

Glutathione biosynthesis, glutamate => glutathione (module M00118, partly present):
Step 1: L-Glutamate => gamma-L-Glutamyl-L-cysteine. ATP + L-Glutamate + L-Cysteine <=> ADP + Orthophosphate + gamma-L-Glutamyl-L-cysteine (R00894, EC 6.3.2.2). Catalysed by glutamate---cysteine ligase catalytic subunit: CNBG_5143.
Step 2: gamma-L-Glutamyl-L-cysteine => Glutathione. ATP + gamma-L-Glutamyl-L-cysteine + Glycine <=> ADP + Orthophosphate + Glutathione (R00497, EC 6.3.2.3). Catalysed by glutathione synthase: CNBG_1007.

Further reactions:
L-Glutamate => L-Glutamyl-tRNA(Glu). tRNA(Glu) + L-Glutamate + ATP <=> L-Glutamyl-tRNA(Glu) + Diphosphate + AMP (R05578, EC 6.1.1.17). Catalysed by glutamyl-tRNA synthetase: CNBG_1586, CNBG_3168.
4-Amino-2-methyl-5-(phosphooxymethyl)pyrimidine => 4-Amino-5-hydroxymethyl-2-methylpyrimidine diphosphate. ATP + 4-Amino-2-methyl-5-(phosphooxymethyl)pyrimidine <=> ADP + 4-Amino-5-hydroxymethyl-2-methylpyrimidine diphosphate (R04509, EC 2.7.4.7). Catalysed by hydroxymethylpyrimidine/phosphomethylpyrimidine kinase / thiaminase: CNBG_2037.
4-Amino-5-hydroxymethyl-2-methylpyrimidine diphosphate + 2-(2-Carboxy-4-methylthiazol-5-yl)ethyl phosphate => Thiamin monophosphate. 4-Amino-5-hydroxymethyl-2-methylpyrimidine diphosphate + 2-(2-Carboxy-4-methylthiazol-5-yl)ethyl phosphate <=> Thiamin monophosphate + Diphosphate + CO2 (R10712, EC 2.5.1.3). Catalysed by thiamine-phosphate diphosphorylase / hydroxyethylthiazole kinase: CNBG_2816.
4-Hydroxy-3-polyprenylbenzoate => 2-Polyprenylphenol. 2-Polyprenylphenol + CO2 <=> 4-Hydroxy-3-polyprenylbenzoate (R04985, EC 4.1.1.98). Catalysed by flavin prenyltransferase: CNBG_2096.
5-Methoxy-2-methyl-3-(all-trans-polyprenyl)benzene-1,4-diol => 3-Demethylubiquinol. 5-Methoxy-2-methyl-3-(all-trans-polyprenyl)benzene-1,4-diol + Reduced acceptor + Oxygen <=> 3-Demethylubiquinol + Acceptor + H2O (R12067, EC 1.14.99.60). Catalysed by 3-demethoxyubiquinol 3-hydroxylase: CNBG_0573.
D-Fructose 6-phosphate => D-Mannose 6-phosphate. D-Mannose 6-phosphate <=> D-Fructose 6-phosphate (R00772, EC 5.3.1.8). Catalysed by mannose-6-phosphate isomerase: CNBG_2740, CNBG_6010.
D-Mannose 6-phosphate <=> D-Mannose 1-phosphate (R01818, EC 5.4.2.8). Catalysed by phosphomannomutase: CNBG_2499.
D-Mannose 1-phosphate => GDP-mannose. GTP + D-Mannose 1-phosphate <=> Diphosphate + GDP-mannose (R00885, EC 2.7.7.13). Catalysed by mannose-1-phosphate guanylyltransferase: CNBG_2280, CNBG_3338.
7,8-Dihydroneopterin => 6-(Hydroxymethyl)-7,8-dihydropterin. 7,8-Dihydroneopterin <=> Glycolaldehyde + 6-(Hydroxymethyl)-7,8-dihydropterin (R03504, EC 4.1.2.25). Catalysed by dihydroneopterin aldolase / 2-amino-4-hydroxy-6-hydroxymethyldihydropteridine diphosphokinase / dihydropteroate synthase: CNBG_3441.
6-(Hydroxymethyl)-7,8-dihydropterin => Dihydropteroate. 6-(Hydroxymethyl)-7,8-dihydropterin + 4-Aminobenzoate <=> Dihydropteroate + H2O (R03066, EC 2.5.1.15). Catalysed by dihydroneopterin aldolase / 2-amino-4-hydroxy-6-hydroxymethyldihydropteridine diphosphokinase / dihydropteroate synthase: CNBG_3441.
6-Hydroxymethyl-7,8-dihydropterin diphosphate => Dihydropteroate. 6-Hydroxymethyl-7,8-dihydropterin diphosphate + 4-Aminobenzoate <=> Diphosphate + Dihydropteroate (R03067, EC 2.5.1.15). Catalysed by dihydroneopterin aldolase / 2-amino-4-hydroxy-6-hydroxymethyldihydropteridine diphosphokinase / dihydropteroate synthase: CNBG_3441.
Dihydropteroate => Dihydrofolate. ATP + Dihydropteroate + L-Glutamate <=> ADP + Orthophosphate + Dihydrofolate (R02237, EC 6.3.2.12, 6.3.2.17). Catalysed by folylpolyglutamate synthase: CNBG_3519; dihydrofolate synthase: CNBG_4252.
Dihydrofolate <=> Tetrahydrofolate. Tetrahydrofolate + NAD+ <=> Dihydrofolate + NADH + H+ (R00936, EC 1.5.1.3). Catalysed by dihydrofolate reductase: CNBG_5605.
Dihydrofolate <=> Tetrahydrofolate. Tetrahydrofolate + NADP+ <=> Dihydrofolate + NADPH + H+ (R00939, EC 1.5.1.3). Catalysed by dihydrofolate reductase: CNBG_5605.
2-Oxo-3-hydroxy-4-phosphobutanoate <=> O-Phospho-4-hydroxy-L-threonine. O-Phospho-4-hydroxy-L-threonine + 2-Oxoglutarate <=> 2-Oxo-3-hydroxy-4-phosphobutanoate + L-Glutamate (R05085, EC 2.6.1.52). Catalysed by phosphoserine aminotransferase: CNBG_4453.
Pyridoxine phosphate => Pyridoxal phosphate. Pyridoxine phosphate + Oxygen <=> Hydrogen peroxide + Pyridoxal phosphate (R00278, EC 1.4.3.5). Catalysed by pyridoxamine 5'-phosphate oxidase: CNBG_4417, CNBG_6016.
Thiamine => Thiamin diphosphate. ATP + Thiamine <=> AMP + Thiamin diphosphate (R00619, EC 2.7.6.2). Catalysed by thiamine pyrophosphokinase: CNBG_2622.
3-Aminopropanal => beta-Alanine. 3-Aminopropanal + NAD+ + H2O <=> beta-Alanine + NADH + H+ (R00904, EC 1.2.1.3). Catalysed by aldehyde dehydrogenase (NAD+): CNBG_0649, CNBG_1937, CNBG_4577, CNBG_4751.
8-Amino-7-(carboxyamino)nonanoate => Dethiobiotin. 8-Amino-7-(carboxyamino)nonanoate + ATP <=> Dethiobiotin + ADP + Orthophosphate (R12934, EC 6.3.3.3). Catalysed by bifunctional dethiobiotin synthetase / spermidine---8-amino-7-oxononanoate transaminase: CNBG_6120.
[Lipoyl-carrier protein E2]-N6-octanoyl-L-lysine => Enzyme N6-(dihydrolipoyl)lysine. [Lipoyl-carrier protein E2]-N6-octanoyl-L-lysine + [Fe-S] cluster scaffold protein carrying a [4Fe-4S]2+ cluster + 2 S-Adenosyl-L-methionine + 2 Reduced [2Fe-2S] ferredoxin + 8 H+ <=> Enzyme N6-(dihydrolipoyl)lysine + [Fe-S] cluster scaffold protein + 2 Hydrogen sulfide + 4 Fe2+ + 2 L-Methionine + 2 5'-Deoxyadenosine + 2 Oxidized [2Fe-2S] ferredoxin (R12423, EC 2.8.1.8). Catalysed by lipoyl synthase: CNBG_4504.
D-Ribose 5-phosphate + D-Glyceraldehyde 3-phosphate + L-Glutamine => Pyridoxal phosphate. D-Ribose 5-phosphate + D-Glyceraldehyde 3-phosphate + L-Glutamine <=> Pyridoxal phosphate + L-Glutamate + 3 H2O + Orthophosphate (R10089, EC 4.3.3.6). Catalysed by pyridoxal 5'-phosphate synthase pdxS subunit: CNBG_3745; pyridoxal 5'-phosphate synthase pdxT subunit: CNBG_9332.
Chorismate => 4-Amino-4-deoxychorismate. Chorismate + L-Glutamine <=> 4-Amino-4-deoxychorismate + L-Glutamate (R01716, EC 2.6.1.85). Catalysed by para-aminobenzoate synthetase: CNBG_1364.
4-Amino-4-deoxychorismate => 4-Aminobenzoate. 4-Amino-4-deoxychorismate <=> 4-Aminobenzoate + Pyruvate (R05553, EC 4.1.3.38). Catalysed by 4-amino-4-deoxychorismate lyase: CNBG_2242.
Phylloquinone => Phylloquinol. Phylloquinone + NADH + H+ <=> Phylloquinol + NAD+ (R03816, EC 1.6.5.2). Catalysed by NAD(P)H dehydrogenase (quinone): CNBG_5520, CNBG_5531.
Heme => Heme O. Heme + H2O + trans,trans-Farnesyl diphosphate <=> Heme O + Diphosphate (R07411, EC 2.5.1.141). Catalysed by heme o synthase: CNBG_4545.
Heme O => Heme A. Heme O + H2O + 2 Acceptor <=> Heme A + 2 Reduced acceptor (R07412, EC 1.17.99.9). Catalysed by heme a synthase: CNBG_4779.
GTP => 7,8-Dihydroneopterin 3'-triphosphate. GTP + H2O <=> 7,8-Dihydroneopterin 3'-triphosphate + Formate (R00424, EC 3.5.4.16). Catalysed by GTP cyclohydrolase IA: CNBG_5462.
4-Methyl-5-(2-phosphooxyethyl)thiazole + 4-Amino-5-hydroxymethyl-2-methylpyrimidine diphosphate => Thiamin monophosphate. 4-Amino-5-hydroxymethyl-2-methylpyrimidine diphosphate + 4-Methyl-5-(2-phosphooxyethyl)thiazole <=> Diphosphate + Thiamin monophosphate (R03223, EC 2.5.1.3). Catalysed by thiamine-phosphate diphosphorylase / hydroxyethylthiazole kinase: CNBG_2816.
Menaquinone => Menaquinol. Menaquinone + H+ + NADH <=> Menaquinol + NAD+ (R02964, EC 1.6.5.2). Catalysed by NAD(P)H dehydrogenase (quinone): CNBG_5520, CNBG_5531.
NAD+ => NADP+. ATP + NAD+ <=> ADP + NADP+ (R00104, EC 2.7.1.23). Catalysed by NAD+ kinase: CNBG_2736, CNBG_2738.
Dihydrofolate <=> Folate. Dihydrofolate + NAD+ <=> Folate + NADH + H+ (R02235, EC 1.5.1.3). Catalysed by dihydrofolate reductase: CNBG_5605.
Folate => Tetrahydrofolate. Tetrahydrofolate + 2 NAD+ <=> Folate + 2 NADH + 2 H+ (R00937, EC 1.5.1.3). Catalysed by dihydrofolate reductase: CNBG_5605.
Tetrahydrofolate <=> THF-L-glutamate. ATP + Tetrahydrofolate + L-Glutamate <=> ADP + Orthophosphate + THF-L-glutamate (R00942, EC 6.3.2.17). Catalysed by folylpolyglutamate synthase: CNBG_3519.
Folate => Tetrahydrofolate. Tetrahydrofolate + 2 NADP+ <=> Folate + 2 NADPH + 2 H+ (R00940, EC 1.5.1.3). Catalysed by dihydrofolate reductase: CNBG_5605.
Dihydrofolate <=> Folate. Dihydrofolate + NADP+ <=> Folate + NADPH + H+ (R02236, EC 1.5.1.3). Catalysed by dihydrofolate reductase: CNBG_5605.
Thiamine => 5-(2-Hydroxyethyl)-4-methylthiazole + 4-Amino-5-hydroxymethyl-2-methylpyrimidine. Thiamine + H2O <=> 4-Amino-5-hydroxymethyl-2-methylpyrimidine + 5-(2-Hydroxyethyl)-4-methylthiazole + H+ (R02133, EC 3.5.99.2). Catalysed by hydroxymethylpyrimidine/phosphomethylpyrimidine kinase / thiaminase: CNBG_2037.
4-Amino-5-hydroxymethyl-2-methylpyrimidine => 4-Amino-2-methyl-5-(phosphooxymethyl)pyrimidine. ATP + 4-Amino-5-hydroxymethyl-2-methylpyrimidine <=> ADP + 4-Amino-2-methyl-5-(phosphooxymethyl)pyrimidine (R03471, EC 2.7.1.49). Catalysed by hydroxymethylpyrimidine/phosphomethylpyrimidine kinase / thiaminase: CNBG_2037.
5-(2-Hydroxyethyl)-4-methylthiazole => 4-Methyl-5-(2-phosphooxyethyl)thiazole. ATP + 5-(2-Hydroxyethyl)-4-methylthiazole <=> ADP + 4-Methyl-5-(2-phosphooxyethyl)thiazole (R04448, EC 2.7.1.50). Catalysed by thiamine-phosphate diphosphorylase / hydroxyethylthiazole kinase: CNBG_2816.
Enzyme N6-(dihydrolipoyl)lysine <=> Enzyme N6-(lipoyl)lysine. Enzyme N6-(dihydrolipoyl)lysine + NAD+ <=> Enzyme N6-(lipoyl)lysine + NADH + H+ (R07618, EC 1.8.1.4). Catalysed by dihydrolipoyl dehydrogenase: CNBG_5871.
Pyridoxal <=> Pyridoxal phosphate. Pyridoxal phosphate + H2O <=> Pyridoxal + Orthophosphate (R00173, EC 3.1.3.74). Catalysed by pyridoxal phosphate phosphatase PHOSPHO2: CNBG_2810.
Pyridoxal <=> Pyridoxal phosphate. ATP + Pyridoxal <=> ADP + Pyridoxal phosphate (R00174, EC 2.7.1.35). Catalysed by pyridoxine kinase: CNBG_4498.
L-Methionine => S-Adenosyl-L-methionine. Orthophosphate + Diphosphate + S-Adenosyl-L-methionine <=> ATP + L-Methionine + H2O (R00177, EC 2.5.1.6). Catalysed by S-adenosylmethionine synthetase: CNBG_0128, CNBG_1488.
Nicotinamide => Nicotinate. Nicotinamide + H2O <=> Nicotinate + Ammonia (R01268, EC 3.5.1.19). Catalysed by nicotinamidase: CNBG_1134.
Nicotinate => Nicotinate D-ribonucleotide. Nicotinate D-ribonucleotide + Diphosphate + ADP + Orthophosphate <=> Nicotinate + 5-Phospho-alpha-D-ribose 1-diphosphate + ATP + H2O + H+ (R01724, EC 6.3.4.21). Catalysed by nicotinate phosphoribosyltransferase: CNBG_4570.
Pyridoxine <=> Pyridoxine phosphate. ATP + Pyridoxine <=> ADP + Pyridoxine phosphate (R01909, EC 2.7.1.35). Catalysed by pyridoxine kinase: CNBG_4498.
Pyridoxine <=> Pyridoxine phosphate. Pyridoxine + Orthophosphate <=> Pyridoxine phosphate + H2O (R01911, EC 3.1.3.74). Catalysed by pyridoxal phosphate phosphatase PHOSPHO2: CNBG_2810.
L-Cysteine => [Enzyme]-S-sulfanylcysteine. [Enzyme]-cysteine + L-Cysteine <=> [Enzyme]-S-sulfanylcysteine + L-Alanine (R07460, EC 2.8.1.7). Catalysed by cysteine desulfurase: CNBG_5849.
Octanoic acid => [Lipoyl-carrier protein E2]-N6-octanoyl-L-lysine. ATP + Octanoic acid + Lipoyl-carrier protein E2 <=> [Lipoyl-carrier protein E2]-N6-octanoyl-L-lysine + AMP + Diphosphate (R12429, EC 6.3.1.20). Catalysed by lipoate---protein ligase: CNBG_0063.
7,8-Dihydrobiopterin => Tetrahydrobiopterin. Tetrahydrobiopterin + NADP+ <=> 7,8-Dihydrobiopterin + NADPH + H+ (R11765, EC 1.5.1.3). Catalysed by dihydrofolate reductase: CNBG_5605.
THF-polyglutamate <=> THF-polyglutamate. ATP + THF-polyglutamate(n) + L-Glutamate <=> ADP + Orthophosphate + THF-polyglutamate(n+1) (R04241, EC 6.3.2.17). Catalysed by folylpolyglutamate synthase: CNBG_3519.

Modules complete in this genome:
Ubiquinone biosynthesis, eukaryotes, 4-hydroxybenzoate + polyprenyl-PP => ubiquinone (M00128)
Adenine ribonucleotide biosynthesis, IMP => ADP,ATP (M00049)
De novo pyrimidine biosynthesis, glutamine (+ PRPP) => UMP (M00051)
Pyrimidine ribonucleotide biosynthesis, UMP => UDP/UTP,CDP/CTP (M00052)
C1-unit interconversion, eukaryotes (M00141)
Biotin biosynthesis, pimeloyl-ACP/CoA => biotin (M00123)
Heme biosynthesis, animals and fungi, glycine => heme (M00868)
Lipoic acid biosynthesis, eukaryotes, octanoyl-ACP => dihydrolipoyl-H (M00882)
Pyridoxal phosphate biosynthesis, R5P + glyceraldehyde-3P + glutamine => pyridoxal-P (M00916)
